Streptomycin biosynthesis in Lacticaseibacillus rhamnosus
Subsystem of Lactobacillus rhamnosus strain ASCC 3016 (Tjmoutinho/Lactobacillus), a genome-scale metabolic model of Lacticaseibacillus rhamnosus. It holds 5 reactions and 5 genes.
The model file names no subsystems; reactions are grouped by the subsystem or pathway that their identifiers have in BiGG, VMH, KEGG or MetaCyc, so a group may be only a fragment of its pathway.

1. dTDP-4-dehydro-6-deoxy-D-glucose 3,5-epimerase, EC 5.1.3.13
   dTDP-4-oxo-6-deoxy-D-glucose <=> dTDP-4-oxo-L-rhamnose  (cytosol)
   Genes: 47715_._209_._peg_._1701

2. 1D-myo-Inositol 3-phosphate phosphohydrolase, EC 3.1.3.25
   H2O + Inositol 3-phosphate => Phosphate + L-Inositol  (cytosol)
   Genes: 47715_._209_._peg_._1963

3. myo-Inositol:NAD+ 2-oxidoreductase, EC 1.1.1.18
   NAD + L-Inositol <=> NADH + H+ + 2-Inosose  (cytosol)
   Genes: 47715_._209_._peg_._981

4. ATP:streptomycin 6-phosphotransferase, EC 2.7.1.72
   ATP + Streptomycin <=> ADP + Streptomycin 6-phosphate  (cytosol)
   Genes: 47715_._209_._peg_._1095

5. ATP:D-glucose 6-phosphotransferase, EC 2.7.1.1, 2.7.1.2
   ATP + D-Glucose <=> ADP + H+ + D-glucose-6-phosphate  (cytosol)
   Genes: 47715_._209_._peg_._2791